# Cardiolipin Biosynthesis CL(i-14:0/i-13:0/i-17:0/i-24:0) (SMP0062184, PW063136)

Organism: Homo sapiens
Category: Disease

## Steps
1. NADH + Dihydroxyacetone phosphate + Hydrogen Ion => NAD + Glycerol 3-phosphate; catalyst: Glycerol-3-phosphate dehydrogenase [NAD(+)], cytoplasmic (GPD1)
2. Isotetradecanoyl-CoA + Glycerol 3-phosphate => Coenzyme A + LPA(i-14:0/0:0); catalyst: Glycerol-3-phosphate acyltransferase 1, mitochondrial (GPAM)
3. LPA(i-14:0/0:0) + Isotridecanoyl-CoA => PA(i-14:0/i-13:0) + Coenzyme A; catalyst: 1-acyl-sn-glycerol-3-phosphate acyltransferase epsilon (AGPAT5)
4. PA(i-14:0/i-13:0) + Cytidine triphosphate => CDP-DG(i-14:0/i-13:0) + Pyrophosphate; catalyst: Phosphatidate cytidylyltransferase 2 (CDS2); EC 2.7.7.41
5. CDP-DG(i-14:0/i-13:0) + Glycerol 3-phosphate => Cytidine monophosphate + PGP(i-14:0/i-13:0); catalyst: CDP-diacylglycerol--glycerol-3-phosphate 3-phosphatidyltransferase, mitochondrial (PGS1); EC 2.7.8.5
6. Water + PGP(i-14:0/i-13:0) => PG(i-14:0/i-13:0) + Phosphate; catalyst: Phosphatidylglycerophosphatase and protein-tyrosine phosphatase 1 (PTPMT1)
7. PG(i-14:0/i-13:0) + CDP-DG(i-17:0/i-24:0) => Cytidine monophosphate + CL(i-14:0/i-13:0/i-17:0/i-24:0); catalyst: Cardiolipin synthase (CRLS1)

## Linked pathways
Glycolysis via Dihydroxyacetone phosphate

## Proteins
Phosphatidate cytidylyltransferase 2 (CDS2, O95674); Cardiolipin synthase (CRLS1, Q9UJA2); CDP-diacylglycerol--glycerol-3-phosphate 3-phosphatidyltransferase, mitochondrial (PGS1, Q32NB8); Glycerol-3-phosphate acyltransferase 1, mitochondrial (GPAM, Q9HCL2); Glycerol-3-phosphate dehydrogenase [NAD(+)], cytoplasmic (GPD1, P21695); Phosphatidylglycerophosphatase and protein-tyrosine phosphatase 1 (PTPMT1, Q8WUK0); 1-acyl-sn-glycerol-3-phosphate acyltransferase epsilon (AGPAT5, Q9NUQ2)

## Metabolites
CDP-DG(i-14:0/i-13:0); CDP-DG(i-17:0/i-24:0); CL(i-14:0/i-13:0/i-17:0/i-24:0); Coenzyme A; Cytidine monophosphate; Cytidine triphosphate; Dihydroxyacetone phosphate; Glycerol 3-phosphate; Hydrogen Ion; Isotetradecanoyl-CoA; Isotridecanoyl-CoA; LPA(i-14:0/0:0); NAD; NADH; PA(i-14:0/i-13:0); PG(i-14:0/i-13:0); PGP(i-14:0/i-13:0); Phosphate; Pyrophosphate; Water

## Description
Cardiolipin (CL) is an important component of the inner mitochondrial membrane where it constitutes about 20% of the total lipid composition. It is essential for the optimal function of numerous enzymes that are involved in mitochondrial energy metabolism. (Wikipedia) Cardiolipin biosynthesis occurs mainly in the mitochondria, but there also exists an alternative synthesis route for CDP-diacylglycerol that takes place in the endoplasmic reticulum. This second route may supplement this pathway. All membrane-localized enzymes are coloured dark green in the image. First, dihydroxyacetone phosphate (or glycerone phosphate) from glycolysis is used by the cytosolic enzyme glycerol-3-phosphate dehydrogenase [NAD(+)] to synthesize sn-glycerol 3-phosphate. Second, the mitochondrial outer membrane enzyme glycerol-3-phosphate acyltransferase esterifies an acyl-group to the sn-1 position of sn-glycerol 3-phosphate to form 1-acyl-sn-glycerol 3-phosphate (lysophosphatidic acid or LPA). Third, the enzyme 1-acyl-sn-glycerol-3-phosphate acyltransferase converts LPA into phosphatidic acid (PA or 1,2-diacyl-sn-glycerol 3-phosphate) by esterifying an acyl-group to the sn-2 position of the glycerol backbone. PA is then transferred to the inner mitochondrial membrane to continue cardiolipin synthesis. Fourth, magnesium-dependent phosphatidate cytidylyltransferase catalyzes the conversion of PA into CDP-diacylglycerol. Fifth, CDP-diacylglycerol--glycerol-3-phosphate 3-phosphatidyltransferase synthesizes phosphatidylglycerophosphate (PGP). Sixth, phosphatidylglycerophosphatase and protein-tyrosine phosphatase dephosphorylates PGP to form phosphatidylglycerol (PG). Last, cardiolipin synthase catalyzes the synthesis of cardiolipin by transferring a phosphatidyl group from a second CDP-diacylglycerol to PG. It requires a divalent metal cation cofactor. Newly synthesized cardiolipins undergo remodeling, a process carried out by the enzyme tafazzin. A mutated tafazzin gene disrupts this post-synthetic remodeling and causes Barth syndrome (BTHS), an X-linked human disease (PMID: 16973164). BTHS patients seem to lack acyl specificity and consequently, many potential cardiolipin species can exist (PMID: 16226238).

## References
PMID 16678169, PMID 21173190, PMID 22409430, PMID 18238778, PMID 16460752, PMID 24549054, PMID 7772607, PMID 14702039, PMID 17974005